Ubiquinone and other terpenoid-quinone biosynthesis in Lactiplantibacillus plantarum
Subsystem of Lactobacillus plantarum strain XJ25 (Tjmoutinho/Lactobacillus), a genome-scale metabolic model of Lactiplantibacillus plantarum. It holds 7 reactions and 8 genes.
The model file names no subsystems; reactions are grouped by the subsystem or pathway that their identifiers have in BiGG, VMH, KEGG or MetaCyc, so a group may be only a fragment of its pathway.

reaction | equation | compartment | EC | gene rule | PMID
rxn00527_c: L-Tyrosine:2-oxoglutarate aminotransferase | 2-Oxoglutarate + L-Tyrosine <=> L-Glutamate + p-hydroxyphenylpyruvate | cytosol | 2.6.1.1, 2.6.1.5, 2.6.1.57 | (1590_._290_._peg_._1238 or 1590_._290_._peg_._1656 or 1590_._290_._peg_._2856 or 1590_._290_._peg_._2857 or 1590_._290_._peg_._2964 or 1590_._290_._peg_._744 or 1590_._290_._peg_._746) or 1590_._290_._peg_._2371 | -
rxn03397_c | S-Adenosyl-L-methionine + 2-Octaprenyl-6-methoxy-1,4-benzoquinone => S-Adenosyl-homocysteine + H+ + 2-Octaprenyl-3-methyl-6-methoxy-1,4-benzoquinone | cytosol | 2.1.1.201 | - | -
rxn04139_c: 2-Octaprenyl-3-methyl-6-methoxy-1,4-benzoquinone ,NADPH2:oxygen oxidoreductase | NADPH + O2 + H+ + 2-Octaprenyl-3-methyl-6-methoxy-1,4-benzoquinone => H2O + NADP + 2-Octaprenyl-3-methyl-5-hydroxy-6-methoxy-1,4-benzoquinone | cytosol | 1.14.13.- | - | -
rxn11946_c: 3-demethylubiquinone-9 3-o-methyltransferase | S-Adenosyl-L-methionine + 2-Octaprenyl-3-methyl-5-hydroxy-6-methoxy-1,4-benzoquinone => S-Adenosyl-homocysteine + H+ + Ubiquinone-8 | cytosol | 2.1.1.64 | - | -
rxn03893_c: all-trans-octaprenyl-diphosphate:4-hydroxybenzoate 3-octaprenyltransferase | 4-Hydroxybenzoate + Farnesylfarnesylgeraniol => PPi + H+ + 3-Octaprenyl-4-hydroxybenzoate | cytosol | 2.5.1.-, 2.5.1.39 | - | -
rxn03393_c: 3-octaprenyl-4-hydroxybenzoate carboxy-lyase | H+ + 3-Octaprenyl-4-hydroxybenzoate => CO2 + 2-Octaprenylphenol | cytosol | 4.1.1.- | - | -
rxn03395_c: S-adenosyl-L-methionine:3-(all-trans-octaprenyl)benzene-1,2-diol 2-O-methyltransferase | S-Adenosyl-L-methionine + 2-Octaprenyl-6-hydroxyphenol => S-Adenosyl-homocysteine + H+ + 2-Octaprenyl-6-methoxyphenol | cytosol | 2.1.1.222 | - | -